L-isoleucine biosynthesis I (from threonine) in an organism or community that the file does not name
Subsystem of filtered-Reactions.tbl (DriesClose/Validation-PaRMMoSaHN), a genome-scale metabolic model of an organism or community that the file does not name. It holds 21 reactions and 7 genes.

reaction | equation | compartment | EC | gene rule | PMID
rxn00806_c0: L-Leucine:2-oxoglutarate aminotransferase | 2-Oxoglutarate + L-Leucine <-> L-Glutamate + 4MOP | cytosol | 2.6.1.42 | BCPNCO_07695 | -
rxn00903_c0: L-Valine:2-oxoglutarate aminotransferase | 2-Oxoglutarate + L-Valine <-> L-Glutamate + 3-Methyl-2-oxobutanoate | cytosol | 2.6.1.42 | BCPNCO_07695 | -
rxn01575_c0: L-Isoleucine:2-oxoglutarate aminotransferase | 2-Oxoglutarate + L-Isoleucine <-> L-Glutamate + 3MOP | cytosol | 2.6.1.42 | BCPNCO_07695 | -
rxn15466_c0: (R)-2,3-Dihydroxy-3-methylbutanoate:NADP+ oxidoreductase (isomerizing) | NADP + (2R)-2,3-dihydroxy-3-methylbutanoate <-> H+ + NADPH + (2S)-2-hydroxy-2-methyl-3-oxobutanoate | cytosol | 1.1.1.86, 1.1.1.89 | BCPNCO_00510 | -
rxn15491_c0: (S)-2-Acetolactate pyruvate-lyase (carboxylating) | TPP + (2S)-2-hydroxy-2-methyl-3-oxobutanoate <-> Pyruvate + 2-Hydroxyethyl-ThPP | cytosol | 2.2.1.6, 4.1.3.18 | BCPNCO_16165 or BCPNCO_18665 | -
rxn00003_c0: pyruvate:pyruvate acetaldehydetransferase (decarboxylating) | H+ + 2 Pyruvate -> CO2 + ALCTT | cytosol | 2.2.1.6, 4.1.3.18 | BCPNCO_16165 or BCPNCO_18665 | -
rxn02185_c0: 2-Acetolactate pyruvate-lyase (carboxylating) | ALCTT + TPP <-> Pyruvate + 2-Hydroxyethyl-ThPP | cytosol | 2.2.1.6, 4.1.3.18 | BCPNCO_16165 or BCPNCO_18665 | -
rxn00011_c0: pyruvate:thiamin diphosphate acetaldehydetransferase (decarboxylating) | H+ + Pyruvate + TPP -> CO2 + 2-Hydroxyethyl-ThPP | cytosol | 2.2.1.6, 4.1.3.18 | BCPNCO_16165 or BCPNCO_18665 or BCPNCO_19235 | -
rxn03194_c0: (S)-2-Aceto-2-hydroxybutanoate pyruvate-lyase (carboxylating) | 2-Hydroxyethyl-ThPP + 2-Oxobutyrate <-> TPP + 2-Aceto-2-hydroxybutanoate | cytosol | 2.2.1.6, 4.1.3.18 | BCPNCO_16165 or BCPNCO_18665 | -
rxn03436_c0: (S)-2-Aceto-2-hydroxybutanoate:NADP+ oxidoreductase (isomerizing) | 2-Aceto-2-hydroxybutanoate <-> (R)-3-Hydroxy-3-methyl-2-oxopentanoate | cytosol | 1.1.1.86, 1.1.1.89 | BCPNCO_00510 | -
rxn03435_c0: (R)-2,3-Dihydroxy-3-methylpentanoate:NADP+ oxidoreductase (isomerizing) | NADP + 2,3-Dihydroxy-3-methylvalerate <-> H+ + NADPH + (R)-3-Hydroxy-3-methyl-2-oxopentanoate | cytosol | 1.1.1.86, 1.1.1.89 | BCPNCO_00510 | -
rxn08764_c0: ketol-acid reductoisomerase (2-Acetolactate) | H+ + NADPH + 2-Aceto-2-hydroxybutanoate <-> NADP + 2,3-Dihydroxy-3-methylvalerate | cytosol | 1.1.1.86, 1.1.1.89 | BCPNCO_00510 | -
rxn03437_c0: (R)-2,3-Dihydroxy-3-methylpentanoate hydro-lyase | 2,3-Dihydroxy-3-methylvalerate -> H2O + 3MOP | cytosol | 4.2.1.9 | BCPNCO_16170 or BCPNCO_18425 | -
rxn09889_c0: dihydroxy-acid dehydratase (2,3-dihydroxy-3-methylpentanoate) | 2,3-Dihydroxy-3-methylvalerate -> H2O + (R)-2-Oxo-3-methylpentanoate | cytosol | 4.2.1.9 | BCPNCO_16170 or BCPNCO_18425 | -
rxn08043_c0: pyruvate:2-oxobutanoate acetaldehydetransferase (decarboxylating) | H+ + Pyruvate + 2-Oxobutyrate -> CO2 + 2-Aceto-2-hydroxybutanoate | cytosol | 2.2.1.6, 4.1.3.18 | BCPNCO_16165 or BCPNCO_18665 | -
rxn15021_c0: pyruvate:pyruvate acetaldehydetransferase (decarboxylating) | H+ + 2 Pyruvate -> CO2 + (2S)-2-hydroxy-2-methyl-3-oxobutanoate | cytosol | 2.2.1.6, 4.1.3.18 | BCPNCO_16165 or BCPNCO_18665 | -
rxn15511_c0: (S)-2-Acetolactate methylmutase | (2S)-2-hydroxy-2-methyl-3-oxobutanoate <-> 2-Oxo-3-hydroxyisovalerate | cytosol | 1.1.1.86, 1.1.1.89 | BCPNCO_00510 | -
rxn03068_c0: (R)-2,3-Dihydroxy-3-methylbutanoate:NADP+ oxidoreductase (isomerizing) | NADP + 2,3-Dihydroxy-isovalerate <-> H+ + NADPH + 2-Oxo-3-hydroxyisovalerate | cytosol | 1.1.1.86, 1.1.1.89 | BCPNCO_00510 | -
rxn02186_c0: 2,3-Dihydroxy-3-methylbutanoate:NADP+ oxidoreductase (isomerizing) | H+ + ALCTT + NADPH -> NADP + 2,3-Dihydroxy-isovalerate | cytosol | 1.1.1.86, 1.1.1.89 | BCPNCO_00510 | -
rxn00898_c0: 2,3-Dihydroxy-3-methylbutanoate hydro-lyase | 2,3-Dihydroxy-isovalerate -> H2O + 3-Methyl-2-oxobutanoate | cytosol | 4.2.1.9 | BCPNCO_16170 or BCPNCO_18425 | -
rxn15467_c0: (R)-2,3-Dihydroxy-3-methylbutanoate hydro-lyase | (2R)-2,3-dihydroxy-3-methylbutanoate -> H2O + 3-Methyl-2-oxobutanoate | cytosol | 4.2.1.9 | BCPNCO_16170 or BCPNCO_18425 | -